One subsystem of Serinicoccus-marinus (paromita98/RECONSTRUCTION-OF-GENOME-SCALE-METABOLIC-MODEL), a genome-scale metabolic model of Serinicoccus marinus: 8 reactions and 3 genes.

- Ribose 1-phosphate ⇌ ribose-5-phosphate in the cytosol. D-Ribose 1,5-phosphomutase (EC 5.4.2.2, 2.7.5.1), encoded by NZ_CP043808_1_2279645_2281066 or NZ_CP043808_1_888447_889832.
- alpha-D-Hexose 1-phosphate ⇌ alpha-D-Hexose 6-phosphate in the cytosol. alpha-D-Hexose 1-phosphate 1,6-phosphomutase (EC 5.4.2.2, 2.7.5.1), encoded by NZ_CP043808_1_2279645_2281066 or NZ_CP043808_1_888447_889832.
- Phosphate + Starch → Glucose-1-phosphate + Amylose in the cytosol. 1,4-alpha-D-Glucan:orthophosphate alpha-D-glucosyltransferase (EC 2.4.1.1), encoded by NZ_CP043808_1_3085029_3087434.
- Glucose-1-phosphate ⇌ D-glucose-6-phosphate in the cytosol. alpha-D-Glucose 1-phosphate 1,6-phosphomutase (EC 5.4.2.2, 2.7.5.1), encoded by NZ_CP043808_1_2279645_2281066 or NZ_CP043808_1_888447_889832.
- Phosphate + branching glycogen ⇌ Glucose-1-phosphate + glycogen(n-1)branch in the cytosol. glycogen phosphorylase (EC 2.4.1.1), encoded by NZ_CP043808_1_3085029_3087434.
- Glucose-1-phosphate ⇌ beta-D-Glucose 6-phosphate in the cytosol. alpha-D-glucose 1,6-phosphomutase (EC 5.4.2.2, 2.7.5.1), encoded by NZ_CP043808_1_2279645_2281066 or NZ_CP043808_1_888447_889832.
- Ribose 1-phosphate ⇌ alpha-D-Ribose 5-phosphate in the cytosol. D-Ribose 1,5-phosphomutase (EC 5.4.2.2, 2.7.5.1), encoded by NZ_CP043808_1_2279645_2281066 or NZ_CP043808_1_888447_889832.
- Phosphate + Dextrin → Glucose-1-phosphate + Amylose in the cytosol. R06185 (EC 2.4.1.1), encoded by NZ_CP043808_1_3085029_3087434.

Subsystem: starch degradation III